Path2Models BMID000000142011: Benzoxazinoid biosynthesis
Organism: Herbaspirillum seropedicae (strain SmR1)
1 reaction and 3 genes.
The model assigns no subsystems; reactions are grouped by the KEGG pathway of their KEGG reaction, so a group may be only a fragment of its pathway. Arrows are two-way because the pipeline did not curate directions.

reaction | equation | compartment | EC | gene rule | PMID
MNXR5141_i: (1S,2R)-1-C-(indol-3-yl)glycerol 3-phosphate D-glyceraldehyde-3-phosphate-lyase | indole + D-glyceraldehyde 3-phosphate <=> (1S,2R)-1-C-(indol-3-yl)glycerol 3-phosphate(2-) | intracellular | 4.1.2.8, 4.2.1.20 | Hsero_3291 or MetaCyc_GCTT_3291_MONOMER or MetaCyc_GCTT_3292_MONOMER | -